Pathway: Metabolic pathways - Stutzerimonas frequens (part 5 of 8)
KEGG pathway psed01100
Organism: Stutzerimonas frequens (Prokaryotes > Bacteria > other Gammaproteobacteria > Stutzerimonas)
Projected from a reference pathway through KEGG orthologs, so not all of it need apply to this organism.
Only part of this genome's gene assignments is listed here.

Leucine degradation, leucine => acetoacetate + acetyl-CoA (module M00036, partly present):
8) (S)-3-Hydroxy-3-methylglutaryl-CoA <=> Acetoacetate. (S)-3-Hydroxy-3-methylglutaryl-CoA <=> Acetyl-CoA + Acetoacetate (R01360, EC 4.1.3.4). Catalysed by hydroxymethylglutaryl-CoA lyase: DM292_02625, DM292_11055.

Arginine biosynthesis, glutamate => acetylcitrulline => arginine (module M00845, partly present):
1) L-Glutamate <=> N-Acetyl-L-glutamate. Acetyl-CoA + L-Glutamate <=> CoA + N-Acetyl-L-glutamate (R00259, EC 2.3.1.1). Catalysed by glutamate N-acetyltransferase / amino-acid N-acetyltransferase: argJ (DM292_02835); amino-acid N-acetyltransferase: argA (DM292_17405).
2) N-Acetyl-L-glutamate <=> N-Acetyl-L-glutamate 5-phosphate. ATP + N-Acetyl-L-glutamate <=> ADP + N-Acetyl-L-glutamate 5-phosphate (R02649, EC 2.7.2.8). Catalysed by acetylglutamate kinase: argB (DM292_16365).
3) N-Acetyl-L-glutamate 5-phosphate <=> N-Acetyl-L-glutamate 5-semialdehyde. N-Acetyl-L-glutamate 5-semialdehyde + Orthophosphate + NADP+ <=> N-Acetyl-L-glutamate 5-phosphate + NADPH + H+ (R03443, EC 1.2.1.38). Catalysed by N-acetyl-gamma-glutamyl-phosphate reductase: DM292_15525.
4) N-Acetyl-L-glutamate 5-semialdehyde <=> N-Acetylornithine. Reaction R02283.
5) N-Acetylornithine + Carbamoyl phosphate <=> N-Acetyl-L-citrulline. Reaction R07245.
6) N-Acetyl-L-citrulline <=> L-Citrulline. N-Acetyl-L-citrulline + H2O <=> Acetate + L-Citrulline (R09107, EC 3.5.1.16). Catalysed by acetylornithine deacetylase: DM292_17410.
7) L-Citrulline + L-Aspartate <=> N-(L-Arginino)succinate. Reaction R01954 (DM292_13260), as in step 2 of module M00844.
8) N-(L-Arginino)succinate <=> L-Arginine + Fumarate. Reaction R01086 (DM292_07585, argH), as in step 3 of module M00844.

Ornithine biosynthesis, glutamate => ornithine (module M00028, partly present):
1) L-Glutamate <=> N-Acetyl-L-glutamate. Reaction R00259 (argJ, argA), as in step 1 of module M00845.
2) N-Acetyl-L-glutamate <=> N-Acetyl-L-glutamate 5-phosphate. Reaction R02649 (argB), as in step 2 of module M00845.
3) N-Acetyl-L-glutamate 5-phosphate <=> N-Acetyl-L-glutamate 5-semialdehyde. Reaction R03443 (DM292_15525), as in step 3 of module M00845.
4) N-Acetyl-L-glutamate 5-semialdehyde <=> N-Acetylornithine. Reaction R02283.
5) N-Acetylornithine <=> L-Ornithine. N-Acetylornithine + H2O <=> Acetate + L-Ornithine (R00669, EC 3.5.1.16). Catalysed by acetylornithine deacetylase: DM292_17410. Alternatively: N-Acetylornithine + L-Glutamate <=> L-Ornithine + N-Acetyl-L-glutamate (R02282, EC 2.3.1.35). Catalysed by glutamate N-acetyltransferase / amino-acid N-acetyltransferase: argJ.

Formaldehyde assimilation, serine pathway (module M00346, partly present):
1) Glycine <=> L-Serine. 5,10-Methylenetetrahydrofolate + Glycine + H2O <=> Tetrahydrofolate + L-Serine (R00945, EC 2.1.2.1). Catalysed by glycine hydroxymethyltransferase: glyA (DM292_14595).
2) L-Serine <=> Hydroxypyruvate. Reaction R00588.
3) Hydroxypyruvate <=> D-Glycerate. D-Glycerate + NAD+ <=> Hydroxypyruvate + NADH + H+ (R01388, EC 1.1.1.29, 1.1.1.81). Catalysed by glycerate dehydrogenase: DM292_13690; glyoxylate/hydroxypyruvate reductase: DM292_11610.
4) D-Glycerate <=> 2-Phospho-D-glycerate. D-Glycerate + ATP <=> 2-Phospho-D-glycerate + ADP (R08572, EC 2.7.1.165). Catalysed by glycerate 2-kinase: DM292_03065.
5) 2-Phospho-D-glycerate <=> Phosphoenolpyruvate. Reaction R00658 (DM292_11765), as in step 2 of module M00003.
6) Phosphoenolpyruvate <=> Oxaloacetate. Reaction R00345 (DM292_04990), as in step 3 of module M00173.
7) Oxaloacetate <=> (S)-Malate. Reaction R00342.
8) (S)-Malate <=> L-Malyl-CoA. Reaction R01256.
9) L-Malyl-CoA <=> Glyoxylate. Reaction R00473.
10) Glyoxylate <=> Glycine. Reaction R00588.

Glyoxylate cycle (module M00012, partly present):
1) Acetyl-CoA + Oxaloacetate <=> Citrate. Reaction R00351 (gltA, DM292_09260), as in step 1 of module M00009.
2) Citrate <=> cis-Aconitate. Reaction R01325 (acnA, acnB), as in step 2 of module M00009.
3) cis-Aconitate <=> Isocitrate. Reaction R01900 (acnA, acnB), as in step 2 of module M00009.
4) Isocitrate <=> Glyoxylate. Isocitrate <=> Succinate + Glyoxylate (R00479, EC 4.1.3.1). Catalysed by isocitrate/methylisocitrate lyase: DM292_07825.
5) Acetyl-CoA + Glyoxylate <=> (S)-Malate. (S)-Malate + CoA <=> Acetyl-CoA + H2O + Glyoxylate (R00472, EC 2.3.3.9). Catalysed by malate synthase: DM292_16525, DM292_21020.
6) (S)-Malate <=> Oxaloacetate. Reaction R00342.

Trehalose biosynthesis, D-glucose-1P => trehalose (module M00565, partly present):
1) D-Glucose 1-phosphate <=> ADP-glucose. Reaction R00948.
2) ADP-glucose <=> Amylose. ADP-glucose + Amylose <=> ADP + Amylose (R02421, EC 2.4.1.21). Catalysed by starch synthase: DM292_08630.
3) Amylose <=> Starch (R02110, EC 2.4.1.18). Catalysed by 1,4-alpha-glucan branching enzyme: DM292_08555.
4) Starch <=> Maltodextrin. Starch + n H2O <=> (n+1) Maltodextrin (R11261, EC 3.2.1.68). Catalysed by isoamylase: glgX (DM292_08605).
5) Maltodextrin <=> 1-alpha-D-[(1->4)-alpha-D-Glucosyl](n-1)-alpha-D-glucopyranoside (R01824, EC 5.4.99.15). Catalysed by (1->4)-alpha-D-glucan 1-alpha-D-glucosylmutase: DM292_08615.
6) 1-alpha-D-[(1->4)-alpha-D-Glucosyl](n-1)-alpha-D-glucopyranoside <=> alpha,alpha-Trehalose. 1-alpha-D-[(1->4)-alpha-D-Glucosyl](n-1)-alpha-D-glucopyranoside + H2O <=> alpha,alpha-Trehalose + Maltodextrin (R11256, EC 3.2.1.141). Catalysed by maltooligosyltrehalose trehalohydrolase: treZ (DM292_08625).

ADP-LDmanHep biosynthesis, sedoheptulose-7P => ADP-LDmanHep (module M00064, partly present):
1) Sedoheptulose 7-phosphate <=> D-glycero-beta-D-manno-Heptose 7-phosphate (R05645, EC 5.3.1.28). Catalysed by D-sedoheptulose 7-phosphate isomerase: DM292_13925.
2) D-glycero-beta-D-manno-Heptose 7-phosphate <=> D-glycero-beta-D-manno-Heptose 1,7-bisphosphate. ATP + D-glycero-beta-D-manno-Heptose 7-phosphate <=> ADP + D-glycero-beta-D-manno-Heptose 1,7-bisphosphate (R05646, EC 2.7.1.167). Catalysed by D-beta-D-heptose 7-phosphate kinase / D-beta-D-heptose 1-phosphate adenosyltransferase: DM292_00170.
3) D-glycero-beta-D-manno-Heptose 1,7-bisphosphate <=> D-glycero-beta-D-manno-Heptose 1-phosphate. D-glycero-beta-D-manno-Heptose 1,7-bisphosphate + H2O <=> D-glycero-beta-D-manno-Heptose 1-phosphate + Orthophosphate (R05647, EC 3.1.3.82). Catalysed by D-glycero-D-manno-heptose 1,7-bisphosphate phosphatase: DM292_19125.
4) D-glycero-beta-D-manno-Heptose 1-phosphate <=> ADP-D-glycero-beta-D-manno-heptose. ATP + D-glycero-beta-D-manno-Heptose 1-phosphate <=> Diphosphate + ADP-D-glycero-beta-D-manno-heptose (R05644, EC 2.7.7.70). Catalysed by D-beta-D-heptose 7-phosphate kinase / D-beta-D-heptose 1-phosphate adenosyltransferase: DM292_00170.
5) ADP-D-glycero-beta-D-manno-heptose <=> ADP-L-glycero-beta-D-manno-heptose. Reaction R05176.

Purine degradation, xanthine => urea (module M00546, partly present):
1) Xanthine <=> Urate. Reaction R02103 (DM292_14675, DM292_14680, xdhA, xdhB, DM292_14685), as in step 7 of module M00958.
2) Urate <=> 5-Hydroxyisourate. Reaction R02106 or R09514.
3) 5-Hydroxyisourate <=> 5-Hydroxy-2-oxo-4-ureido-2,5-dihydro-1H-imidazole-5-carboxylate. 5-Hydroxyisourate + H2O <=> 5-Hydroxy-2-oxo-4-ureido-2,5-dihydro-1H-imidazole-5-carboxylate (R06601, EC 3.5.2.17). Catalysed by 5-hydroxyisourate hydrolase: uraH (DM292_03090), uraH (DM292_03185).
4) 5-Hydroxy-2-oxo-4-ureido-2,5-dihydro-1H-imidazole-5-carboxylate <=> (S)-Allantoin. 5-Hydroxy-2-oxo-4-ureido-2,5-dihydro-1H-imidazole-5-carboxylate <=> (S)-Allantoin + CO2 (R06604, EC 4.1.1.97). Catalysed by 2-oxo-4-hydroxy-4-carboxy-5-ureidoimidazoline decarboxylase: uraD (DM292_03175).
5) (S)-Allantoin <=> Allantoate. (S)-Allantoin + H2O <=> Allantoate (R02425, EC 3.5.2.5). Catalysed by allantoinase: puuE (DM292_03180).
6) Allantoate <=> Urea. Reaction R02422.

C1-unit interconversion, prokaryotes (module M00140, partly present):
1) Tetrahydrofolate <=> 5,10-Methylenetetrahydrofolate. Reaction R00945 (glyA), as in step 1 of module M00346.
2) 5,10-Methylenetetrahydrofolate <=> 5,10-Methenyltetrahydrofolate. 5,10-Methylenetetrahydrofolate + NADP+ <=> 5,10-Methenyltetrahydrofolate + NADPH (R01220, EC 1.5.1.5). Catalysed by methylenetetrahydrofolate dehydrogenase (NADP+) / methenyltetrahydrofolate cyclohydrolase: DM292_09160.
3) 5,10-Methenyltetrahydrofolate <=> 10-Formyltetrahydrofolate. 5,10-Methenyltetrahydrofolate + H2O <=> 10-Formyltetrahydrofolate + H+ (R01655, EC 3.5.4.9). Catalysed by methylenetetrahydrofolate dehydrogenase (NADP+) / methenyltetrahydrofolate cyclohydrolase: DM292_09160.
4) 10-Formyltetrahydrofolate <=> Tetrahydrofolate. Reaction R00943.

Isoleucine biosynthesis, pyruvate => 2-oxobutanoate (module M00535, partly present):
1) Pyruvate <=> (R)-2-Methylmalate. Reaction R07399.
2) (R)-2-Methylmalate <=> 2-Methylmaleate. (R)-2-Methylmalate <=> 2-Methylmaleate + H2O (R03896, EC 4.2.1.35). Catalysed by 3-isopropylmalate/(R)-2-methylmalate dehydratase large subunit: leuC; 3-isopropylmalate/(R)-2-methylmalate dehydratase small subunit: leuD.
3) 2-Methylmaleate <=> D-erythro-3-Methylmalate. 2-Methylmaleate + H2O <=> D-erythro-3-Methylmalate (R03898, EC 4.2.1.35). Catalysed by 3-isopropylmalate/(R)-2-methylmalate dehydratase large subunit: leuC; 3-isopropylmalate/(R)-2-methylmalate dehydratase small subunit: leuD.
4) D-erythro-3-Methylmalate <=> 2-Oxobutanoate. 2-Oxobutanoate + CO2 + NADH + H+ <=> D-erythro-3-Methylmalate + NAD+ (R00994, EC 1.1.1.85). Catalysed by 3-isopropylmalate dehydrogenase: leuB.

Fatty acid biosynthesis, initiation (module M00082, partly present):
1) Acetyl-CoA <=> Malonyl-CoA. ATP + Acetyl-CoA + HCO3- <=> ADP + Orthophosphate + Malonyl-CoA (R00742, EC 6.4.1.2). Catalysed by acetyl-CoA carboxylase, biotin carboxylase subunit: accC (DM292_02250); acetyl-CoA carboxylase carboxyl transferase subunit alpha: DM292_11785; acetyl-CoA carboxylase carboxyl transferase subunit beta: DM292_10660; acetyl-CoA carboxylase biotin carboxyl carrier protein: DM292_02255.
2) Malonyl-CoA <=> Malonyl-[acyl-carrier protein]. Malonyl-CoA + Acyl-carrier protein <=> CoA + Malonyl-[acyl-carrier protein] (R01626, EC 2.3.1.39). Catalysed by [acyl-carrier-protein] S-malonyltransferase: fabD (DM292_05640).
3) From the substrate of step 1: Acetyl-CoA <=> Acetyl-[acyl-carrier protein]. Reaction R01624.
4) Acetyl-[acyl-carrier protein] + Malonyl-[acyl-carrier protein] <=> Acetoacetyl-[acp]. Reaction R04355 (DM292_10025, DM292_15840, fabF, DM292_15855), as in step 1 of module M00083.

Thiamine salvage pathway, HMP/HET => TMP (module M00899, partly present):
1) 5-(2-Hydroxyethyl)-4-methylthiazole <=> 4-Methyl-5-(2-phosphooxyethyl)thiazole. Reaction R04448.
2) New starting compound: 4-Amino-5-hydroxymethyl-2-methylpyrimidine <=> 4-Amino-2-methyl-5-(phosphooxymethyl)pyrimidine. ATP + 4-Amino-5-hydroxymethyl-2-methylpyrimidine <=> ADP + 4-Amino-2-methyl-5-(phosphooxymethyl)pyrimidine (R03471, EC 2.7.1.49). Catalysed by hydroxymethylpyrimidine/phosphomethylpyrimidine kinase: DM292_00510.
3) 4-Amino-2-methyl-5-(phosphooxymethyl)pyrimidine <=> 4-Amino-5-hydroxymethyl-2-methylpyrimidine diphosphate. Reaction R04509 (DM292_00510), as in step 7 of module M00895.
4) 4-Amino-5-hydroxymethyl-2-methylpyrimidine diphosphate + 4-Methyl-5-(2-phosphooxyethyl)thiazole <=> Thiamin monophosphate. 4-Amino-5-hydroxymethyl-2-methylpyrimidine diphosphate + 4-Methyl-5-(2-phosphooxyethyl)thiazole <=> Diphosphate + Thiamin monophosphate (R03223, EC 2.5.1.3). Catalysed by thiamine-phosphate pyrophosphorylase: DM292_00505.

Methionine degradation (module M00035, partly present):
1) L-Methionine <=> S-Adenosyl-L-methionine. Orthophosphate + Diphosphate + S-Adenosyl-L-methionine <=> ATP + L-Methionine + H2O (R00177, EC 2.5.1.6). Catalysed by S-adenosylmethionine synthetase: DM292_20865.
2) S-Adenosyl-L-methionine <=> S-Adenosyl-L-homocysteine. Reaction R04858.
3) S-Adenosyl-L-homocysteine <=> L-Homocysteine. S-Adenosyl-L-homocysteine + H2O <=> Adenosine + L-Homocysteine (R00192, EC 3.13.2.1). Catalysed by adenosylhomocysteinase: DM292_20820.
4) L-Serine + L-Homocysteine <=> L-Cystathionine. Reaction R01290.

Polyamine biosynthesis, arginine => agmatine => putrescine => spermidine (module M00133, partly present):
1) L-Arginine <=> Agmatine. L-Arginine <=> Agmatine + CO2 (R00566, EC 4.1.1.19). Catalysed by arginine decarboxylase: DM292_08130; arginine decarboxylase: DM292_14400.
2) Agmatine <=> Putrescine. Reaction R01157.
3) New starting compound: S-Adenosyl-L-methionine <=> S-Adenosylmethioninamine. Reaction R00178.
4) S-Adenosylmethioninamine + Putrescine <=> Spermidine. S-Adenosylmethioninamine + Putrescine <=> 5'-Methylthioadenosine + Spermidine (R01920, EC 2.5.1.16). Catalysed by spermidine synthase: DM292_06710.

Acylglycerol degradation (module M00098, partly present):
1) Triacylglycerol <=> 1,2-Diacyl-sn-glycerol. Triacylglycerol + H2O <=> 1,2-Diacyl-sn-glycerol + Fatty acid (R02250, EC 3.1.1.3). Catalysed by triacylglycerol lipase: DM292_09360.
2) 1,2-Diacyl-sn-glycerol <=> 1-Acylglycerol. 1,2-Diacyl-sn-glycerol + H2O <=> 1-Acylglycerol + Fatty acid (R02687, EC 3.1.1.3). Catalysed by triacylglycerol lipase: DM292_09360.
3) 1-Acylglycerol <=> Glycerol. Reaction R01351.

Glycogen degradation, glycogen => glucose-6P (module M00855, partly present):
1) Starch <=> D-Glucose 1-phosphate. Starch + Orthophosphate <=> Amylose + D-Glucose 1-phosphate (R02111, EC 2.4.1.1). Catalysed by glycogen phosphorylase: DM292_09820, DM292_17135; pullulanase: DM292_03915.
2) D-Glucose 1-phosphate <=> D-Glucose 6-phosphate (R08639, EC 5.4.2.2). Catalysed by phosphoglucomutase: DM292_19440; phosphomannomutase / phosphoglucomutase: DM292_16360.

GDP-DDmanHep biosynthesis, sedoheptulose-7P => GDP-DDmanHep (module M01028, partly present):
1) Sedoheptulose 7-phosphate <=> D-glycero-alpha-D-manno-Heptose 7-phosphate (R09769, EC 5.3.1.28). Catalysed by D-sedoheptulose 7-phosphate isomerase: DM292_13925.
2) D-glycero-alpha-D-manno-Heptose 7-phosphate <=> D-glycero-alpha-D-manno-Heptose 1,7-bisphosphate. Reaction R09770.
3) D-glycero-alpha-D-manno-Heptose 1,7-bisphosphate <=> D-glycero-alpha-D-manno-Heptose 1-phosphate. D-glycero-alpha-D-manno-Heptose 1,7-bisphosphate + H2O <=> D-glycero-alpha-D-manno-Heptose 1-phosphate + Orthophosphate (R09771, EC 3.1.3.83). Catalysed by D-glycero-D-manno-heptose 1,7-bisphosphate phosphatase: DM292_19125.
4) D-glycero-alpha-D-manno-Heptose 1-phosphate <=> GDP-D-glycero-alpha-D-manno-heptose. Reaction R09772.

Lutein biosynthesis, plants, lycopene => lutein (module M01040, partly present):
1) Lycopene <=> delta-Carotene. Reaction R06963.
2) delta-Carotene <=> alpha-Carotene (R06962, EC 5.5.1.19). Catalysed by lycopene beta-cyclase: crtY.
3) alpha-Carotene <=> Zeinoxanthin. alpha-Carotene + 2 Reduced ferredoxin + H+ + Oxygen <=> Zeinoxanthin + 2 Oxidized ferredoxin + H2O (R07530, EC 1.14.15.24). Catalysed by beta-carotene 3-hydroxylase: DM292_21290.
4) Zeinoxanthin <=> Lutein. Reaction R07531.

Dimethylsulfoniopropionate (DMSP) degradation, demethylation pathway, DMSP => methanethiol (module M00990, partly present):
1) S,S-Dimethyl-beta-propiothetin <=> 3-(Methylthio)propanoate. Reaction R10333.
2) 3-(Methylthio)propanoate <=> 3-(Methylthio)propanoyl-CoA. ATP + 3-(Methylthio)propanoate + CoA <=> AMP + Diphosphate + 3-(Methylthio)propanoyl-CoA (R10820, EC 6.2.1.44). Catalysed by 3-(methylthio)propionyl---CoA ligase: DM292_09900.
3) 3-(Methylthio)propanoyl-CoA <=> 3-(Methylthio)acryloyl-CoA. 3-(Methylthio)propanoyl-CoA + Acceptor <=> 3-(Methylthio)acryloyl-CoA + Reduced acceptor (R11130, EC 1.3.99.41). Catalysed by 3-(methylsulfanyl)propanoyl-CoA dehydrogenase: DM292_00035, DM292_00045, DM292_17190.
4) 3-(Methylthio)acryloyl-CoA <=> Methanethiol + Acetaldehyde. Reaction R10936.

Further reactions:
  (25R)-3alpha,7alpha,12alpha-Trihydroxy-5beta-cholestan-26-oyl-CoA <=> (25S)-3alpha,7alpha,12alpha-Trihydroxy-5beta-cholestan-26-oyl-CoA (R08734, EC 5.1.99.4). Catalysed by alpha-methylacyl-CoA racemase: DM292_09895.
  (25R)-3alpha,7alpha-Dihydroxy-5beta-cholestanoyl-CoA <=> (25S)-3alpha,7alpha-Dihydroxy-5beta-cholestanoyl-CoA (R08739, EC 5.1.99.4). Catalysed by alpha-methylacyl-CoA racemase: DM292_09895.
  3-Hydroxypropionyl-CoA <=> Propenoyl-CoA. 3-Hydroxypropionyl-CoA <=> Propenoyl-CoA + H2O (R03045, EC 4.2.1.17). Catalysed by enoyl-CoA hydratase: DM292_09870, DM292_17555; 3-hydroxyacyl-CoA dehydrogenase / enoyl-CoA hydratase / 3-hydroxybutyryl-CoA epimerase / enoyl-CoA isomerase: fadB.
  Propenoyl-CoA <=> Propanoyl-CoA. Propanoyl-CoA + NADP+ <=> Propenoyl-CoA + NADPH + H+ (R00919, EC 1.3.1.-). Catalysed by acrylyl-CoA reductase (NADPH): DM292_08185.
  (3S)-Citramalyl-CoA <=> Acetyl-CoA + Pyruvate (R00237, EC 4.1.3.25). Catalysed by (S)-citramalyl-CoA lyase: DM292_11075.
  2-Hydroxymuconate <=> gamma-Oxalocrotonate (R03966, EC 5.3.2.6). Catalysed by 4-oxalocrotonate tautomerase: DM292_17620.
  2-Hydroxy-5-methyl-cis,cis-muconate <=> 2-Oxo-5-methyl-cis-muconate (R05389, EC 5.3.2.6). Catalysed by 4-oxalocrotonate tautomerase: DM292_17620.
  3-Oxo-OPC8-CoA <=> OPC6-CoA. OPC6-CoA + Acetyl-CoA <=> CoA + 3-Oxo-OPC8-CoA (R07891, EC 2.3.1.16). Catalysed by acetyl-CoA acyltransferase: DM292_06340, fadA.
  3-Oxo-OPC6-CoA <=> OPC4-CoA. OPC4-CoA + Acetyl-CoA <=> CoA + 3-Oxo-OPC6-CoA (R07895, EC 2.3.1.16). Catalysed by acetyl-CoA acyltransferase: DM292_06340, fadA.
  3-Oxo-OPC4-CoA <=> (+)-7-Isojasmonic acid CoA. (+)-7-Isojasmonic acid CoA + Acetyl-CoA <=> CoA + 3-Oxo-OPC4-CoA (R07899, EC 2.3.1.16). Catalysed by acetyl-CoA acyltransferase: DM292_06340, fadA.
  (R)-3-Hydroxybutanoyl-CoA <=> Crotonoyl-CoA. (R)-3-Hydroxybutanoyl-CoA <=> Crotonoyl-CoA + H2O (R03027, EC 4.2.1.55). Catalysed by 3-hydroxybutyryl-CoA dehydratase: DM292_03920.
  2-Oxoglutarate <=> L-Glutamate. L-Glutamate + NADP+ + H2O <=> 2-Oxoglutarate + Ammonia + NADPH + H+ (R00248, EC 1.4.1.13, 1.4.1.4). Catalysed by glutamate dehydrogenase (NADP+): DM292_14630; glutamate synthase (NADPH) large chain: DM292_15890; glutamate synthase (NADPH) small chain: DM292_15885.
  D-Erythrose 4-phosphate + Glycerone phosphate <=> Sedoheptulose 1,7-bisphosphate. Sedoheptulose 1,7-bisphosphate <=> Glycerone phosphate + D-Erythrose 4-phosphate (R01829, EC 4.1.2.13). Catalysed by fructose-bisphosphate aldolase, class II: fba.
  5'-Methylthioadenosine <=> S-Methyl-5-thio-D-ribose 1-phosphate. 5'-Methylthioadenosine + Orthophosphate <=> Adenine + S-Methyl-5-thio-D-ribose 1-phosphate (R01402, EC 2.4.2.28). Catalysed by purine-nucleoside/S-methyl-5'-thioadenosine phosphorylase / adenosine deaminase: pgeF.
  S-Methyl-5-thio-D-ribose 1-phosphate <=> S-Methyl-5-thio-D-ribulose 1-phosphate (R04420, EC 5.3.1.23). Catalysed by methylthioribose-1-phosphate isomerase: mtnA (DM292_07660).
  1,2-Dihydroxy-5-(methylthio)pent-1-en-3-one <=> 4-Methylthio-2-oxobutanoic acid. 1,2-Dihydroxy-5-(methylthio)pent-1-en-3-one + Oxygen <=> 4-Methylthio-2-oxobutanoic acid + Formate (R07364, EC 1.13.11.54). Catalysed by 1,2-dihydroxy-3-keto-5-methylthiopentene dioxygenase: DM292_06685.
  4-Methylthio-2-oxobutanoic acid <=> L-Methionine. 4-Methylthio-2-oxobutanoic acid + L-Glutamate <=> L-Methionine + 2-Oxoglutarate (R07396, EC 2.6.1.57). Catalysed by aromatic-amino-acid transaminase: DM292_03630.
  Cobyrinate <=> Cob(II)yrinate a,c diamide. Cobyrinate + 2 L-Glutamine + 2 ATP + 2 H2O <=> Cob(II)yrinate a,c diamide + 2 L-Glutamate + 2 ADP + 2 Orthophosphate (R05815, EC 6.3.5.11). Catalysed by cobyrinic acid a,c-diamide synthase: DM292_12725.
  trans-Anhydromevalonate 5-phosphate <=> Isopentenyl phosphate. trans-Anhydromevalonate 5-phosphate <=> Isopentenyl phosphate + CO2 (R12895, EC 4.1.1.126). Catalysed by flavin prenyltransferase: DM292_00880.
  Phosphoenolpyruvate <=> Pyruvate. ATP + Pyruvate <=> ADP + Phosphoenolpyruvate (R00200, EC 2.7.1.40). Catalysed by pyruvate kinase: pyk (DM292_03060), pyk (DM292_13525).
  5-Aminopentanoate <=> 5-Oxopentanoate. 5-Aminopentanoate + 2-Oxoglutarate <=> 5-Oxopentanoate + L-Glutamate (R02274, EC 2.6.1.48). Catalysed by 5-aminovalerate/4-aminobutyrate aminotransferase: DM292_15600.
  5-Oxopentanoate <=> Glutarate. 5-Oxopentanoate + NAD+ + H2O <=> Glutarate + NADH + H+ (R02401, EC 1.2.1.20). Catalysed by succinate-semialdehyde dehydrogenase / glutarate-semialdehyde dehydrogenase: DM292_15605, DM292_18635.
  Glutaryl-CoA <=> Crotonoyl-CoA. Glutaryl-CoA + Electron-transferring flavoprotein <=> Crotonoyl-CoA + Reduced electron-transferring flavoprotein + CO2 (R02488, EC 1.3.8.6). Catalysed by glutaryl-CoA dehydrogenase: DM292_16485.
  1,4-Dihydroxy-2-naphthoyl-CoA <=> 1,4-Dihydroxy-2-naphthoate. 1,4-Dihydroxy-2-naphthoyl-CoA + H2O <=> 1,4-Dihydroxy-2-naphthoate + CoA (R07262, EC 3.1.2.28). Catalysed by 1,4-dihydroxy-2-naphthoyl-CoA hydrolase: DM292_10000.
  Hydrogenobyrinate <=> Hydrogenobyrinate a,c diamide. Hydrogenobyrinate + 2 L-Glutamine + 2 ATP + 2 H2O <=> Hydrogenobyrinate a,c diamide + 2 Orthophosphate + 2 L-Glutamate + 2 ADP (R05224, EC 6.3.5.9). Catalysed by cobyrinic acid a,c-diamide synthase: DM292_12725.
  2-Phosphoglycolate <=> Glycolate. 2-Phosphoglycolate + H2O <=> Glycolate + Orthophosphate (R01334, EC 3.1.3.18). Catalysed by phosphoglycolate phosphatase: DM292_05610, DM292_15590.
  Glycolate + Oxygen <=> Glyoxylate + Hydrogen peroxide (R00475, EC 1.1.3.15). Catalysed by glycolate dehydrogenase FAD-linked subunit: DM292_16545; glycolate dehydrogenase FAD-binding subunit: DM292_16540; glycolate dehydrogenase iron-sulfur subunit: DM292_16535.
  Hydroxypyruvate <=> D-Glycerate. D-Glycerate + NADP+ <=> Hydroxypyruvate + NADPH + H+ (R01392, EC 1.1.1.79, 1.1.1.81). Catalysed by glyoxylate/hydroxypyruvate reductase: DM292_11610.
  Uridine <=> alpha-D-Ribose 1-phosphate. Uridine + Orthophosphate <=> Uracil + alpha-D-Ribose 1-phosphate (R01876, EC 2.4.2.2). Catalysed by purine/pyrimidine-nucleoside phosphorylase: DM292_10145.
  Demethylmenaquinol <=> Menaquinol. Demethylmenaquinol + S-Adenosyl-L-methionine <=> Menaquinol + S-Adenosyl-L-homocysteine (R09736, EC 2.1.1.163). Catalysed by demethylmenaquinone methyltransferase / 2-methoxy-6-polyprenyl-1,4-benzoquinol methylase: DM292_17050.
  D-Xylulose <=> D-Xylulose 5-phosphate. ATP + D-Xylulose <=> ADP + D-Xylulose 5-phosphate (R01639, EC 2.7.1.17). Catalysed by xylulokinase: xylB (DM292_08370).
  5-Carboxy-2-pentenoyl-CoA <=> (3S)-3-Hydroxyadipyl-CoA. 5-Carboxy-2-pentenoyl-CoA + H2O <=> (3S)-3-Hydroxyadipyl-CoA (R06942, EC 4.2.1.17). Catalysed by enoyl-CoA hydratase: DM292_09870, DM292_17555; 3-hydroxyacyl-CoA dehydrogenase / enoyl-CoA hydratase / 3-hydroxybutyryl-CoA epimerase / enoyl-CoA isomerase: fadB.
  (3S)-3-Hydroxyadipyl-CoA <=> 3-Oxoadipyl-CoA. (3S)-3-Hydroxyadipyl-CoA + NAD+ <=> 3-Oxoadipyl-CoA + NADH + H+ (R06941, EC 1.1.1.157, 1.1.1.35). Catalysed by 3-hydroxybutyryl-CoA dehydrogenase: DM292_16330, DM292_17575; 3-hydroxyacyl-CoA dehydrogenase / enoyl-CoA hydratase / 3-hydroxybutyryl-CoA epimerase / enoyl-CoA isomerase: fadB.
  3-Oxoadipyl-CoA <=> Succinyl-CoA. Succinyl-CoA + Acetyl-CoA <=> CoA + 3-Oxoadipyl-CoA (R00829, EC 2.3.1.16). Catalysed by acetyl-CoA acyltransferase: DM292_06340, fadA.
  Coproporphyrin III <=> Fe-coproporphyrin III. Fe-coproporphyrin III + 2 H+ <=> Coproporphyrin III + Fe2+ (R11329, EC 4.99.1.9). Catalysed by protoporphyrin/coproporphyrin ferrochelatase: DM292_09610.
  Oxaloacetate <=> L-Aspartate. L-Aspartate + 2-Oxoglutarate <=> Oxaloacetate + L-Glutamate (R00355, EC 2.6.1.1). Catalysed by aspartate aminotransferase: DM292_01375.
  Pyruvate <=> L-Alanine. L-Alanine + 2-Oxoglutarate <=> Pyruvate + L-Glutamate (R00258, EC 2.6.1.2). Catalysed by alanine-synthesizing transaminase: DM292_06060.
  Coenzyme M 7-mercaptoheptanoylthreonine-phosphate heterodisulfide <=> Coenzyme B + Coenzyme M. Coenzyme B + Coenzyme M + 2 Reduced ferredoxin + 2 CO2 + 2 H+ <=> Coenzyme M 7-mercaptoheptanoylthreonine-phosphate heterodisulfide + 2 Oxidized ferredoxin + 2 Formate (R11944, EC 1.8.98.6). Catalysed by formate dehydrogenase (coenzyme F420) alpha subunit: DM292_16890.
  Glycine <=> 5-Aminolevulinate. Succinyl-CoA + Glycine <=> 5-Aminolevulinate + CoA + CO2 (R00830, EC 2.3.1.37). Catalysed by 5-aminolevulinate synthase: hemA (DM292_07160).
  Anthraniloyl-CoA <=> 2-Methylquinolin-4-ol. Anthraniloyl-CoA + 2 Malonyl-CoA <=> 2-Methylquinolin-4-ol + 3 CO2 + 3 CoA (R12049, EC 2.3.1.-). Catalysed by acyl carrier protein: DM292_12130, DM292_15780, DM292_15785.
  Indoleglycerol phosphate <=> Indole. Indoleglycerol phosphate <=> Indole + D-Glyceraldehyde 3-phosphate (R02340, EC 4.2.1.20). Catalysed by tryptophan synthase alpha chain: DM292_19545; tryptophan synthase beta chain: trpB.
  Acetate <=> Acetyl-CoA. ATP + Acetate + CoA <=> AMP + Diphosphate + Acetyl-CoA (R00235, EC 6.2.1.1). Catalysed by acetyl-CoA synthetase: DM292_08760, acs (DM292_11030).
  5,10-Methylenetetrahydrofolate <=> 5-Methyltetrahydrofolate. 5-Methyltetrahydrofolate + NAD+ <=> 5,10-Methylenetetrahydrofolate + NADH + H+ (R07168, EC 1.5.1.54). Catalysed by methylenetetrahydrofolate reductase (NADH): metF (DM292_20815).
  D-Glyceraldehyde 3-phosphate <=> 3-Phospho-D-glycerate. D-Glyceraldehyde 3-phosphate + NADP+ + H2O <=> 3-Phospho-D-glycerate + NADPH + H+ (R01058, EC 1.2.1.9). Catalysed by glyceraldehyde-3-phosphate dehydrogenase (NADP+): DM292_01710.
  Thiamin monophosphate <=> Thiamine. Thiamin monophosphate + H2O <=> Thiamine + Orthophosphate (R02135, EC 3.1.3.100). Catalysed by ribosome biogenesis GTPase / thiamine phosphate phosphatase: DM292_00310.
  UDP-N-acetyl-alpha-D-glucosamine <=> UDP-2-acetamido-4-dehydro-2,6-dideoxyglucose. UDP-N-acetyl-alpha-D-glucosamine <=> UDP-2-acetamido-4-dehydro-2,6-dideoxyglucose + H2O (R10266, EC 4.2.1.135). Catalysed by UDP-N-acetylglucosamine 4,6-dehydratase: DM292_06320.
  L-Histidine <=> Urocanate. L-Histidine <=> Urocanate + Ammonia (R01168, EC 4.3.1.3). Catalysed by histidine ammonia-lyase: DM292_15810.
  L-Threonine <=> 2-Oxobutanoate. L-Threonine <=> 2-Oxobutanoate + Ammonia (R00996, EC 4.3.1.19). Catalysed by threonine dehydratase: ilvA (DM292_16665).
  7,8-Dihydroneopterin 3'-triphosphate <=> 6-Pyruvoyltetrahydropterin. 7,8-Dihydroneopterin 3'-triphosphate <=> 6-Pyruvoyltetrahydropterin + Triphosphate (R04286, EC 4.2.3.12). Catalysed by 6-pyruvoyltetrahydropterin/6-carboxytetrahydropterin synthase: queD.
  Ammonia <=> L-Glutamine. ATP + L-Glutamate + Ammonia <=> ADP + Orthophosphate + L-Glutamine (R00253, EC 6.3.1.2). Catalysed by glutamine synthetase: glnT (DM292_09475), glnA (DM292_16970), DM292_18850, DM292_18860.
  Propanoyl-CoA <=> Propenoyl-CoA. Electron-transferring flavoprotein + Propanoyl-CoA <=> Reduced electron-transferring flavoprotein + Propenoyl-CoA (R04432, EC 1.3.8.1). Catalysed by butyryl-CoA dehydrogenase: DM292_09905.
  3-Oxopropanoate <=> Acetyl-CoA. 3-Oxopropanoate + CoA + NAD+ <=> Acetyl-CoA + CO2 + NADH + H+ (R00705, EC 1.2.1.18, 1.2.1.27). Catalysed by malonate-semialdehyde dehydrogenase (acetylating) / methylmalonate-semialdehyde dehydrogenase: mmsA (DM292_09865), mmsA (DM292_16235).
  3-Oxopropanoate <=> Acetyl-CoA. 3-Oxopropanoate + CoA + NADP+ <=> Acetyl-CoA + CO2 + NADPH + H+ (R00706, EC 1.2.1.18). Catalysed by malonate-semialdehyde dehydrogenase (acetylating) / methylmalonate-semialdehyde dehydrogenase: mmsA.
  Acetoacetate <=> (R)-3-Hydroxybutanoate. (R)-3-Hydroxybutanoate + NAD+ <=> Acetoacetate + NADH + H+ (R01361, EC 1.1.1.30). Catalysed by 3-hydroxybutyrate dehydrogenase: DM292_09430, DM292_14970.
  N2-Succinyl-L-ornithine <=> N-Succinyl-L-glutamate 5-semialdehyde. N2-Succinyl-L-ornithine + 2-Oxoglutarate <=> N-Succinyl-L-glutamate 5-semialdehyde + L-Glutamate (R04217, EC 2.6.1.81). Catalysed by succinylornithine aminotransferase: DM292_11330.
  N-Succinyl-L-glutamate <=> L-Glutamate. N-Succinyl-L-glutamate + H2O <=> L-Glutamate + Succinate (R00411, EC 3.5.1.96). Catalysed by succinylglutamate desuccinylase: DM292_11320.
  L-Serine <=> Pyruvate. L-Serine <=> Pyruvate + Ammonia (R00220, EC 4.3.1.17, 4.3.1.19). Catalysed by L-serine dehydratase: DM292_01395; threonine dehydratase: ilvA.
  8-Amino-7-(carboxyamino)nonanoate <=> Dethiobiotin. 8-Amino-7-(carboxyamino)nonanoate + ATP <=> Dethiobiotin + ADP + Orthophosphate (R12934, EC 6.3.3.3). Catalysed by dethiobiotin synthetase: bioD.
  CDP-4-dehydro-6-deoxy-D-glucose <=> CDP-4-dehydro-3,6-dideoxy-D-glucose. CDP-4-dehydro-3,6-dideoxy-D-glucose + NAD+ + H2O <=> CDP-4-dehydro-6-deoxy-D-glucose + NADH + H+ (R03391, EC 1.17.1.1). Catalysed by CDP-4-dehydro-6-deoxyglucose reductase, E3: DM292_13530, DM292_15970.
  CDP-4-dehydro-6-deoxy-D-glucose <=> CDP-4-dehydro-3,6-dideoxy-D-glucose. CDP-4-dehydro-3,6-dideoxy-D-glucose + NADP+ + H2O <=> CDP-4-dehydro-6-deoxy-D-glucose + NADPH + H+ (R03392, EC 1.17.1.1). Catalysed by CDP-4-dehydro-6-deoxyglucose reductase, E3: DM292_13530, DM292_15970.
  L-Histidine <=> Hercynine. L-Histidine + 3 S-Adenosyl-L-methionine + H+ <=> Hercynine + 3 S-Adenosyl-L-homocysteine (R01169, EC 2.1.1.44). Catalysed by L-histidine Nalpha-methyltransferase: egtD (DM292_12290).
  UDP-N-acetyl-alpha-D-glucosamine <=> UDP-N-acetyl-2-amino-2-deoxy-D-glucuronate. UDP-N-acetyl-alpha-D-glucosamine + 2 NAD+ + H2O <=> UDP-N-acetyl-2-amino-2-deoxy-D-glucuronate + 2 NADH + 2 H+ (R00421, EC 1.1.1.136). Catalysed by UDP-N-acetyl-D-glucosamine dehydrogenase: DM292_06285.
  1D-myo-Inositol 3-phosphate <=> myo-Inositol. 1D-myo-Inositol 3-phosphate + H2O <=> myo-Inositol + Orthophosphate (R01187, EC 3.1.3.25). Catalysed by myo-inositol-1(or 4)-monophosphatase: DM292_03405, DM292_11595.
  gamma-L-Glutamylputrescine <=> gamma-Glutamyl-gamma-aminobutyraldehyde. gamma-L-Glutamylputrescine + H2O + Oxygen <=> gamma-Glutamyl-gamma-aminobutyraldehyde + Ammonia + Hydrogen peroxide (R07415, EC 1.4.3.-). Catalysed by gamma-glutamylputrescine oxidase: DM292_16305.
